EMBL GEMs Ruminococcus gnavus AGR2154: Arginine and proline metabolism
Organism: Ruminococcus gnavus AGR2154
23 reactions and 19 genes.
The model file names no subsystems; reactions are grouped by the subsystem or pathway that their identifiers have in BiGG, VMH, KEGG or MetaCyc, so a group may be only a fragment of its pathway.

reaction | equation | compartment | EC | gene rule | PMID
ACOTA: Acetylornithine transaminase | N2-Acetyl-L-ornithine + 2-Oxoglutarate <-> N-Acetyl-L-glutamate 5-semialdehyde + L-Glutamate | cytosol | 2.6.1.11 | WP_024852607.1 | -
AGPR: N-acetyl-g-glutamyl-phosphate reductase | N-Acetyl-L-glutamate 5-semialdehyde + NADP+ + Phosphate <-> N-Acetyl-L-glutamyl 5-phosphate + H+ + NADPH | cytosol | 1.2.1.38 | WP_004843316.1 | -
NACODA: N-acetylornithine deacetylase | N-Acetyl-L-glutamate 5-semialdehyde + H2O -> Acetate + L-Glutamate 5-semialdehyde | cytosol | - | - | -
G5SADs: L-glutamate 5-semialdehyde dehydratase (spontaneous) | L-Glutamate 5-semialdehyde -> 1-Pyrroline-5-carboxylate + H+ + H2O | cytosol | - | none (spontaneous) | -
P5CR: Pyrroline-5-carboxylate reductase | 1-Pyrroline-5-carboxylate + 2 H+ + NADPH -> NADP+ + L-Proline | cytosol | 1.5.1.2 | WP_024853816.1 | -
P5CRx: Pyrroline-5-carboxylate reductase(nadh) | 1-Pyrroline-5-carboxylate + 2 H+ + NADH -> NAD+ + L-Proline | cytosol | 1.5.99.8 | WP_024853816.1 | -
ACGS: N-acetylglutamate synthase | Acetyl-CoA + L-Glutamate -> N-Acetyl-L-glutamate + CoA + H+ | cytosol | 2.3.1.1 | WP_024852608.1 | -
ACGK: Acetylglutamate kinase | N-Acetyl-L-glutamate + ATP -> N-Acetyl-L-glutamyl 5-phosphate + ADP | cytosol | 2.7.2.8 | WP_022037942.1 | -
GLU5K: Glutamate 5-kinase | ATP + L-Glutamate -> ADP + L-Glutamate 5-phosphate | cytosol | 2.7.2.11 | WP_004843318.1 | -
G5SD: Glutamate-5-semialdehyde dehydrogenase | L-Glutamate 5-phosphate + H+ + NADPH -> L-Glutamate 5-semialdehyde + NADP+ + Phosphate | cytosol | 1.2.1.41 | WP_004843317.1 | -
ADMDC: Adenosylmethionine decarboxylase | S-Adenosyl-L-methionine + H+ -> S-Adenosylmethioninamine + CO2 | cytosol | 4.1.1.50 | - | -
SPMS: Spermidine synthase | S-Adenosylmethioninamine + Putrescine -> 5-Methylthioadenosine + H+ + Spermidine | cytosol | 2.5.1.16 | WP_024853794.1 | -
MTAN: Methylthioadenosine nucleosidase | 5-Methylthioadenosine + H2O -> 5-Methylthio-D-ribose + Adenine | cytosol | 3.2.2.9 | WP_004842838.1 or WP_024854470.1 | -
CBPS: Carbamoyl-phosphate synthase (glutamine-hydrolysing) | 2 ATP + L-Glutamine + H2O + Bicarbonate -> 2 ADP + Carbamoyl phosphate + L-Glutamate + 2 H+ + Phosphate | cytosol | 6.3.5.5 | WP_004844592.1 or (WP_004844592.1 and WP_024852804.1) | -
OCBT: Ornithine carbamoyltransferase | Carbamoyl phosphate + Ornithine <-> L-Citrulline + H+ + Phosphate | cytosol | 2.1.3.3 | WP_024852934.1 or WP_081741094.1 | -
ARGSS: Argininosuccinate synthase | L-Aspartate + ATP + L-Citrulline -> AMP + N(omega)-(L-Arginino)succinate + H+ + Diphosphate | cytosol | 6.3.4.5 | WP_022037946.1 | -
ARGSL: Argininosuccinate lyase | N(omega)-(L-Arginino)succinate <-> L-Arginine + Fumarate | cytosol | 4.3.2.1 | WP_024854387.1 | -
ARGDC: Arginine decarboxylase | L-Arginine + H+ -> Agmatine + CO2 | cytosol | 4.1.1.19 | WP_024853793.1 | -
AGMT: Agmatinase | Agmatine + H2O -> Putrescine + Urea | cytosol | 3.5.3.11 | WP_024853795.1 | -
PTRCTA: Putrescine Transaminase | 2-Oxoglutarate + Putrescine -> 4-Aminobutanal + L-Glutamate | cytosol | 2.6.1.82 | - | -
ABUTD: Aminobutyraldehyde dehydrogenase | 4-Aminobutanal + H2O + NAD+ -> 4-Aminobutanoate + 2 H+ + NADH | cytosol | 1.2.1.3 | WP_039959622.1 | -
ORNDC: Ornithine Decarboxylase | H+ + Ornithine -> CO2 + Putrescine | cytosol | 4.1.1.17 | WP_024853793.1 | -
ORNTA: Ornithine transaminase | 2-Oxoglutarate + Ornithine -> L-Glutamate + L-Glutamate 5-semialdehyde | cytosol | 2.6.1.13 | WP_024852607.1 | -